Cardiolipin Biosynthesis CL(22:5(7Z,10Z,13Z,16Z,19Z)/18:1(9Z)/20:3(11Z,14Z,17Z)/22:5(4Z,7Z,10Z,13Z,16Z)) (SMP0322766)

Organism: Mus musculus
Category: Metabolite Pathway / Metabolic

Summary
Cardiolipin (CL) is an important component of the inner mitochondrial membrane where it constitutes about 20% of the total lipid composition. It is essential for the optimal function of numerous enzymes that are involved in mitochondrial energy metabolism (Wikipedia). Cardiolipin biosynthesis occurs mainly in the mitochondria, but there also exists an alternative synthesis route for CDP-diacylglycerol that takes place in the endoplasmic reticulum. This second route may supplement this pathway. All membrane-localized enzymes are coloured dark green in the image. First, dihydroxyacetone phosphate (or glycerone phosphate) from glycolysis is used by the cytosolic enzyme glycerol-3-phosphate dehydrogenase [NAD(+)] to synthesize sn-glycerol 3-phosphate. Second, the mitochondrial outer membrane enzyme glycerol-3-phosphate acyltransferase esterifies an acyl-group to the sn-1 position of sn-glycerol 3-phosphate to form 1-acyl-sn-glycerol 3-phosphate (lysophosphatidic acid or LPA). Third, the enzyme 1-acyl-sn-glycerol-3-phosphate acyltransferase converts LPA into phosphatidic acid (PA or 1,2-diacyl-sn-glycerol 3-phosphate) by esterifying an acyl-group to the sn-2 position of the glycerol backbone. PA is then transferred to the inner mitochondrial membrane to continue cardiolipin synthesis. Fourth, magnesium-dependent phosphatidate cytidylyltransferase catalyzes the conversion of PA into CDP-diacylglycerol. Fifth, CDP-diacylglycerol--glycerol-3-phosphate 3-phosphatidyltransferase synthesizes phosphatidylglycerophosphate (PGP). Sixth, phosphatidylglycerophosphatase and protein-tyrosine phosphatase dephosphorylates PGP to form phosphatidylglycerol (PG). Last, cardiolipin synthase catalyzes the synthesis of cardiolipin by transferring a phosphatidyl group from a second CDP-diacylglycerol to PG. It requires a divalent metal cation cofactor.

References
PMID 3027100, PMID 3755721, PMID 3015943, PMID 1721057, PMID 16682971, PMID 16141072